SRR22360833_bin.1 (ParkinsonLab/Chicken_microbiome): methylerythritol phosphate pathway I
Organism: an organism or community that the file does not name
5 reactions and 2 genes.

- H+ + Pyruvate + Glyceraldehyde3-phosphate => CO2 + 1-deoxy-D-xylulose5-phosphate in the cytosol. 1-Deoxy-D-xylulose-5-phosphate pyruvate-lyase (carboxylating) (EC 2.2.1.7, 4.1.3.37), encoded by k141_156321_1988_303.
- H+ + NADPH + 1-Hydroxy-2-methyl-2-butenyl 4-diphosphate => H2O + NADP + Isopentenyldiphosphate in the cytosol. isopentenyl-diphosphate:NAD(P)+ oxidoreductase (EC 1.17.7.4, 1.17.1.2), encoded by k141_185876_3690_1780.
- H+ + NADPH + 1-Hydroxy-2-methyl-2-butenyl 4-diphosphate => H2O + NADP + DMAPP in the cytosol. dimethyallyl diphosphate:NADP+ oxidoreductase (EC 1.17.7.4, 1.17.1.2), encoded by k141_185876_3690_1780.
- H2O + NAD + DMAPP => H+ + NADH + 1-Hydroxy-2-methyl-2-butenyl 4-diphosphate in the cytosol. 1-hydroxy-2-methyl-2-(E)-butenyl 4-diphosphate reductase (dmpp) (EC 1.17.7.4, 1.17.1.2), encoded by k141_185876_3690_1780.
- H+ + NADH + 1-Hydroxy-2-methyl-2-butenyl 4-diphosphate => H2O + NAD + Isopentenyldiphosphate in the cytosol. isopentenyl-diphosphate:NAD+ oxidoreductase (EC 1.17.7.4, 1.17.1.2), encoded by k141_185876_3690_1780.

Genes: k141_156321_1988_303, k141_185876_3690_1780